One subsystem of AGORA2 Bacteroides sp 1 1 14, a genome-scale metabolic model of Bacteroides sp 1 1 14, version 2.01: 27 reactions and 22 genes.

1. 4-amino-4-deoxychorismate synthase, EC 2.6.1.85
   chorismate + L-glutamine -> 4-amino-4-deoxychorismate + L-glutamate  (cytosol)
   Genes: 469585.3.2517_22.peg or 469585.3.4159_21.peg

2. 4-aminobenzoate synthase, EC 4.1.3.38
   4-amino-4-deoxychorismate -> 4-Aminobenzoate + H+ + Pyruvate  (cytosol)
   Genes: 469585.3.2518.peg

3. dihydropteroate synthase, EC 2.5.1.15
   2-Amino-4-hydroxy-6-hydroxymethyl-7,8-dihydropteridine + 4-Aminobenzoate -> Dihydropteroate + H2O  (cytosol)
   Genes: 469585.3.peg.3580

4. dihydrofolate synthase, EC 6.3.2.12
   ATP + Dihydropteroate + L-glutamate -> ADP + 7,8-Dihydrofolate + H+ + phosphate  (cytosol)
   Genes: 469585.3.3150_11_19.peg

5. dihydrofolate reductase, EC 1.5.1.3
   7,8-Dihydrofolate + NADP+ <-> Folate + NADPH  (cytosol)
   Genes: 469585.3.peg.1949

6. Dihydrofolate Reductase, EC 1.5.1.3
   7,8-Dihydrofolate + H+ + NADPH <-> NADP+ + 5,6,7,8-Tetrahydrofolate  (cytosol)
   Genes: 469585.3.1949_12.peg

7. TetrahydrofolateL-glutamate gamma-ligase (ADP-forming), EC 6.3.2.17
   ATP + L-glutamate + 5,6,7,8-Tetrahydrofolate -> ADP + H+ + phosphate + Tetrahydrofolyl-[Glu](2)  (cytosol)
   Genes: 469585.3.3150_11_19.peg

8. Formate-Tetrahydrofolate Ligase, EC 6.3.2.17
   ATP + Formate + 5,6,7,8-Tetrahydrofolate -> 10-Formyltetrahydrofolate + ADP + phosphate  (cytosol)
   Genes: 469585.3.peg.2452

9. Folylpolyglutamate Synthetase (10Fthf), EC 6.3.2.17
   10-Formyltetrahydrofolate + ATP + 4 L-glutamate -> 10-formyltetrahydrofolate-[Glu](5) + ADP + 3 H2O + H+ + phosphate  (cytosol)
   Genes: 469585.3.peg.3150

10. formyltetrahydrofolate deformylase, EC 3.5.1.10
   10-Formyltetrahydrofolate + H2O -> Formate + H+ + 5,6,7,8-Tetrahydrofolate  (cytosol)
   Genes: 469585.3.peg.3109

11. Glutamate formiminotransferase (EC 2.1.2.5) @ Glutamate formyltransferase
   5-Formiminotetrahydrofolate + L-glutamate <-> N-Formimidoyl-L-glutamate + H+ + 5,6,7,8-Tetrahydrofolate  (cytosol)
   Genes: 469585.3.peg.2871

12. Methenyltetrahydrofolate Cyclohydrolase, EC 3.5.4.9
   H2O + 5,10-Methenyltetrahydrofolate <-> 10-Formyltetrahydrofolate + H+  (cytosol)
   Genes: 469585.3.peg.2452 or 469585.3.peg.3219

13. dihydropteroate synthase, EC 2.5.1.15
   2-Amino-4-hydroxy-6-hydroxymethyl-7,8-dihydropteridine diphosphate + 4-Aminobenzoate -> Dihydropteroate + Diphosphate  (cytosol)
   Genes: 469585.3.3580.peg

14. alkaline phosphatase (Dihydroneopterin), EC 3.1.3.1
   7,8-dihydroneopterin 3-triphosphate(4-) + 3 H2O -> Dihydroneopterin + 2 H+ + 3 phosphate  (cytosol)
   Genes: 469585.3.peg.227 or 469585.3.peg.3638

15. dihydroneopterin aldolase, EC 4.1.2.25
   Dihydroneopterin -> 2-Amino-4-hydroxy-6-hydroxymethyl-7,8-dihydropteridine + glycolaldehyde  (cytosol)
   Genes: 469585.3.685_7.peg

16. 2-amino-4-hydroxy-6-hydroxymethyldihydropteridine diphosphokinase, EC 2.7.6.3
   2-Amino-4-hydroxy-6-hydroxymethyl-7,8-dihydropteridine + ATP -> 2-Amino-4-hydroxy-6-hydroxymethyl-7,8-dihydropteridine diphosphate + AMP + H+  (cytosol)
   Genes: 469585.3.3827.peg

17. Meso-diaminopimelate D-dehydrogenase, EC 1.4.1.16
   meso-2,6-Diaminoheptanedioate + H2O + NADP+ <-> H+ + L-2-Amino-6-oxopimelate + NADPH + Ammonium  (cytosol)
   Genes: 469585.3.3116.peg

18. Dihydroneopterin triphosphate pyrophosphatase, EC 3.6.1.-
   7,8-dihydroneopterin 3-triphosphate(4-) + H2O -> Dihydroneopterin monophosphate + H+ + Diphosphate  (cytosol)

19. Dihydroneopterin monophosphate dephosphorylase, EC 3.6.1.-
   Dihydroneopterin monophosphate + H2O -> Dihydroneopterin + phosphate  (cytosol)

20. Formiminotetrahydrofolate Cyclodeaminase (Ec 4.3.1.4), EC 3.2.1.18
   5-Formiminotetrahydrofolate + 2 H+ <-> 5,10-Methenyltetrahydrofolate + Ammonium  (cytosol)
   Genes: 469585.3.peg.2873

21. Methylenetetrahydrofolate Dehydrogenase (NADP), EC 1.5.1.5
   5,10-Methylenetetrahydrofolate + NADP+ <-> 5,10-Methenyltetrahydrofolate + NADPH  (cytosol)
   Genes: 469585.3.peg.3219

22. 5-Formethyltetrahydrofolate Cyclo-Ligase, EC 6.3.3.2
   5-formyltetrahydrofolate(2-) + ATP -> ADP + 5,10-Methenyltetrahydrofolate + phosphate  (cytosol)
   Genes: 469585.3.peg.103

23. methylenetetrahydrofolate reductase NADPH2, EC 1.5.1.20
   5-Methyltetrahydrofolate + NADP+ <-> 2 H+ + 5,10-Methylenetetrahydrofolate + NADPH  (cytosol)
   Genes: 469585.3.peg.3754

24. GTP 7, 8-8, 9-Dihydrolase, EC 3.5.4.16
   GTP + H2O -> Formamidopyrimidine nucleoside triphosphate  (cytosol)
   Genes: 469585.3.peg.1704

25. Formamidopyrimidine Nucleoside Triphosphate 7, 8-8, 9-Dihydrolase, EC 3.5.4.16
   Formamidopyrimidine nucleoside triphosphate + H2O -> 2,5-Diaminopyrimidine nucleoside triphosphate + Formate + H+  (cytosol)
   Genes: 469585.3.peg.1704

26. GTP 7, 8-8, 9-Dihydrolase, EC 3.5.4.16
   2,5-Diaminopyrimidine nucleoside triphosphate -> 2,5-Diamino-6-(5-triphosphoryl-3,4-trihydroxy-2-oxopentyl)- amino-4-oxopyrimidine  (cytosol)
   Genes: 469585.3.peg.1704

27. 2-Amino-4-Hydroxy-6- (Erythro-1, 2, 3-Trihydroxypropyl) Dihydropteridine Triphosphate 7, 8-8, 9-Dihydrolase, EC 3.5.4.16
   7,8-dihydroneopterin 3-triphosphate(4-) + H2O -> 2,5-Diamino-6-(5-triphosphoryl-3,4-trihydroxy-2-oxopentyl)- amino-4-oxopyrimidine  (cytosol)
   Genes: 469585.3.peg.1704

Genes: 469585.3.2518.peg, 469585.3.2517_22.peg, 469585.3.4159_21.peg, 469585.3.peg.227, 469585.3.peg.3638, 469585.3.3116.peg, 469585.3.peg.1949, 469585.3.1949_12.peg, 469585.3.3150_11_19.peg, 469585.3.685_7.peg, 469585.3.peg.3580, 469585.3.3580.peg, 469585.3.peg.2873, 469585.3.peg.3150, 469585.3.peg.103, 469585.3.peg.3109, 469585.3.peg.2452, 469585.3.peg.2871, 469585.3.3827.peg, 469585.3.peg.3754, 469585.3.peg.3219, 469585.3.peg.1704

Subsystem: Folate metabolism